Bacteroides sp. 2_1_22 (cgj-tang/MAMBO_MCMC_run): Exchange/demand reaction
Organism: Bacteroides sp.
14 reactions and 107 genes.
The model file names no subsystems; reactions are grouped by the subsystem or pathway that their identifiers have in BiGG, VMH, KEGG or MetaCyc, so a group may be only a fragment of its pathway.

reaction | equation | compartment | EC | gene rule | PMID
DM atp(c) | ATP + H2O → ADP + H+ + phosphate | cytosol | - | - | -
DNA replication | → DNA replication | cytosol | - | 0000000.0.peg.1197 [g757] or 0000000.0.peg.1202 [g758] or 0000000.0.peg.1285 [g759] or (0000000.0.peg.1362 [g760] and 0000000.0.peg.2853 [g761]) or 0000000.0.peg.1426 [g762] or 0000000.0.peg.1434 [g763] or 0000000.0.peg.195 [g764] or 0000000.0.peg.1952 [g765] or 0000000.0.peg.2162 [g766] or 0000000.0.peg.2227 [g767] or 0000000.0.peg.2379 [g768] or 0000000.0.peg.2429 [g769] or 0000000.0.peg.3145 [g770] or (0000000.0.peg.3466 [g771] and 0000000.0.peg.3468 [g772] and 0000000.0.peg.4478 [g773]) or 0000000.0.peg.3799 [g774] or 0000000.0.peg.3962 [g775] or 0000000.0.peg.40 [g776] or 0000000.0.peg.4540 [g777] or 0000000.0.peg.644 [g778] or 0000000.0.peg.748 [g779] or 0000000.0.peg.846 [g780] or 0000000.0.peg.885 [g781] or 0000000.0.peg.971 [g782] | -
Protein biosynthesis | → Protein biosynthesis | cytosol | - | 0000000.0.peg.1090 [g783] and 0000000.0.peg.1405 [g784] and 0000000.0.peg.1406 [g785] and 0000000.0.peg.1407 [g786] and 0000000.0.peg.1466 [g787] and 0000000.0.peg.1569 [g788] and 0000000.0.peg.1918 [g789] and 0000000.0.peg.194 [g790] and 0000000.0.peg.2091 [g791] and 0000000.0.peg.2140 [g792] and 0000000.0.peg.2350 [g793] and 0000000.0.peg.2361 [g794] and 0000000.0.peg.2362 [g795] and 0000000.0.peg.2389 [g796] and 0000000.0.peg.2763 [g797] and 0000000.0.peg.2765 [g798] and 0000000.0.peg.2766 [g799] and 0000000.0.peg.277 [g800] and 0000000.0.peg.3040 [g801] and 0000000.0.peg.3081 [g802] and 0000000.0.peg.3089 [g803] and 0000000.0.peg.3100 [g804] and 0000000.0.peg.3101 [g805] and 0000000.0.peg.3102 [g806] and 0000000.0.peg.3167 [g807] and 0000000.0.peg.3216 [g808] and 0000000.0.peg.3564 [g809] and 0000000.0.peg.3565 [g810] and 0000000.0.peg.3566 [g811] and 0000000.0.peg.3626 [g812] and 0000000.0.peg.412 [g813] and 0000000.0.peg.4135 [g814] and 0000000.0.peg.4212 [g815] and 0000000.0.peg.4311 [g816] and 0000000.0.peg.4332 [g817] and 0000000.0.peg.4526 [g818] and 0000000.0.peg.513 [g819] and 0000000.0.peg.689 [g820] and 0000000.0.peg.745 [g821] and 0000000.0.peg.836 [g822] and 0000000.0.peg.889 [g351] and 0000000.0.peg.893 [g823] and 0000000.0.peg.900 [g824] and 0000000.0.peg.901 [g825] and 0000000.0.peg.902 [g826] and 0000000.0.peg.906 [g827] and 0000000.0.peg.907 [g828] and 0000000.0.peg.909 [g829] and 0000000.0.peg.910 [g830] and 0000000.0.peg.911 [g831] and 0000000.0.peg.912 [g832] and 0000000.0.peg.913 [g833] and 0000000.0.peg.914 [g834] and 0000000.0.peg.915 [g835] and 0000000.0.peg.916 [g836] and 0000000.0.peg.917 [g837] and 0000000.0.peg.918 [g838] and 0000000.0.peg.919 [g839] and 0000000.0.peg.920 [g840] and 0000000.0.peg.921 [g841] and 0000000.0.peg.922 [g842] and 0000000.0.peg.923 [g843] and 0000000.0.peg.924 [g844] and 0000000.0.peg.925 [g845] and 0000000.0.peg.926 [g846] and 0000000.0.peg.927 [g847] and 0000000.0.peg.928 [g848] and 0000000.0.peg.929 [g849] and 0000000.0.peg.933 [g850] and 0000000.0.peg.934 [g851] and 0000000.0.peg.935 [g852] and 0000000.0.peg.936 [g853] and 0000000.0.peg.938 [g854] | -
RNA transcription | → RNA transcription | cytosol | - | 0000000.0.peg.1201 [g862] and 0000000.0.peg.1660 [g863] and 0000000.0.peg.213 [g864] and 0000000.0.peg.3736 [g865] and 0000000.0.peg.415 [g866] and 0000000.0.peg.903 [g867] and 0000000.0.peg.904 [g868] and 0000000.0.peg.937 [g869] | -
Boundary reactions, cytosol, leaves the system: 4-Hydroxy-benzyl alcohol; S-Adenosyl-4-methylthio-2-oxobutanoate; Biotin; 5-Deoxyadenosine; Protoheme.
Boundary reactions, extracellular, leaves the system: Arabinotriose; Isocaproate; Isovalerate, 3-Methylbutanoate; Lead.
Boundary reactions, cytosol, both ways: Sulfur.